protein (wtscott31/megasphaera-mjr8396c-gem): odd iso-branched-chain fatty acid biosynthesis
Organism: Bifidobacterium adolescentis
41 reactions and 7 genes.

reaction | equation | compartment | EC | gene rule | PMID
L-Leucine:2-oxoglutarate aminotransferase | 2-Oxoglutarate + L-Leucine <-> L-Glutamate + 4MOP | cytosol | 2.6.1.42 | WP_003809399.1 | -
L-Valine:2-oxoglutarate aminotransferase | 2-Oxoglutarate + L-Valine <-> L-Glutamate + 3-Methyl-2-oxobutanoate | cytosol | 2.6.1.42 | WP_003809399.1 | -
L-Isoleucine:2-oxoglutarate aminotransferase | 2-Oxoglutarate + L-Isoleucine <-> L-Glutamate + 3MOP | cytosol | 2.6.1.42 | WP_003809399.1 | -
Butyryl-[acyl-carrier protein]:malonyl-CoA C-acyltransferase(decarboxylating, oxoacyl- and enoyl-reducing) | H+ + NADH + But-2-enoyl-[acyl-carrier protein] -> NAD + Butyryl-ACP | cytosol | 2.3.1.85, 2.3.1.86 | WP_003809451.1 or WP_033499457.1 or WP_038444020.1 or WP_038444429.1 or WP_038445168.1 | -
butyryl-[acyl-carrier protein]:malonyl-[acyl-carrier-protein] C-acyltransferase (decarboxylating) | H+ + Butyryl-ACP + Malonyl-acyl-carrierprotein- -> CO2 + 3-Oxohexanoyl-[acp] + ACP | cytosol | 2.3.1.85, 2.3.1.86 | WP_003809451.1 or WP_033499457.1 or WP_038444429.1 or WP_038445168.1 | -
(3R)-3-Hydroxyhexanoyl-[acyl-carrier-protein]:NADP+ oxidoreductase | NADP + D-3-Hydroxyhexanoyl-[acp] <-> H+ + NADPH + 3-Oxohexanoyl-[acp] | cytosol | 2.3.1.85, 2.3.1.86 | WP_003809451.1 or WP_033499457.1 or WP_038444020.1 or WP_038444429.1 or WP_038445168.1 | -
Dodecanoyl-[acyl-carrier protein]:malonyl-CoA C-acyltransferase(decarboxylating, oxoacyl- and enoyl-reducing) | H+ + NADH + (2E)-Dodecenoyl-[acp] -> NAD + Dodecanoyl-ACP | cytosol | 2.3.1.85, 2.3.1.86 | WP_003809451.1 or WP_033499457.1 or WP_038444020.1 or WP_038444429.1 or WP_038445168.1 | -
dodecanoyl-[acyl-carrier-protein]:malonyl-[acyl-carrier-protein] C-acyltransferase (decarboxylating) | H+ + Dodecanoyl-ACP + Malonyl-acyl-carrierprotein- -> CO2 + 3-oxotetradecanoyl-acp + ACP | cytosol | 2.3.1.85, 2.3.1.86 | WP_003809451.1 or WP_033499457.1 or WP_038444429.1 or WP_038445168.1 | -
(3R)-3-Hydroxytetradecanoyl-[acyl-carrier-protein]:NADP+ oxidoreductase | NADP + HMA <-> H+ + NADPH + 3-oxotetradecanoyl-acp | cytosol | 2.3.1.85, 2.3.1.86 | WP_003809451.1 or WP_033499457.1 or WP_038444020.1 or WP_038444429.1 or WP_038445168.1 | -
Dodecanoyl-[acyl-carrier-protein] hydrolase | H2O + Dodecanoyl-ACP -> H+ + ACP + ddca | cytosol | 3.1.2.21 | WP_038445502.1 | -
(3R)-3-Hydroxybutanoyl-[acyl-carrier-protein] hydro-lyase | D-3-Hydroxyhexanoyl-[acp] <-> H2O + (2E)-Hexenoyl-[acp] | cytosol | 2.3.1.85, 2.3.1.86 | WP_003809451.1 or WP_033499457.1 or WP_038444020.1 or WP_038444429.1 or WP_038445168.1 | -
Hexanoyl-[acyl-carrier protein]:malonyl-CoA C-acyltransferase(decarboxylating, oxoacyl- and enoyl-reducing) | H+ + NADH + (2E)-Hexenoyl-[acp] -> NAD + Hexanoyl-ACP | cytosol | 2.3.1.85, 2.3.1.86 | WP_003809451.1 or WP_033499457.1 or WP_038444020.1 or WP_038444429.1 or WP_038445168.1 | -
hexanoyl-[acyl-carrier protein]:malonyl-[acyl-carrier-protein] C-acyltransferase (decarboxylating) | H+ + Hexanoyl-ACP + Malonyl-acyl-carrierprotein- -> CO2 + 3-oxooctanoyl-acp + ACP | cytosol | 2.3.1.85, 2.3.1.86 | WP_003809451.1 or WP_033499457.1 or WP_038444429.1 or WP_038445168.1 | -
(3R)-3-Hydroxyoctanoyl-[acyl-carrier-protein]:NADP+ oxidoreductase | NADP + (R)-3-Hydroxyoctanoyl-[acyl-carrier protein] <-> H+ + NADPH + 3-oxooctanoyl-acp | cytosol | 2.3.1.85, 2.3.1.86 | WP_003809451.1 or WP_033499457.1 or WP_038444020.1 or WP_038444429.1 or WP_038445168.1 | -
Hexanoyl-[acyl-carrier protein]:oxoacyl- and enoyl-reducing and thioester-hydrolysing) | H+ + NADPH + (2E)-Hexenoyl-[acp] -> NADP + Hexanoyl-ACP | cytosol | 2.3.1.85, 2.3.1.86 | WP_003809451.1 or WP_033499457.1 or WP_038444020.1 or WP_038444429.1 or WP_038445168.1 | -
(3R)-3-Hydroxypalmitoyl-[acyl-carrier-protein] hydro-lyase | R-3-hydroxypalmitoyl-acyl-carrierprotein- <-> H2O + (2E)-Hexadecenoyl-[acp] | cytosol | 2.3.1.85, 2.3.1.86 | WP_003809451.1 or WP_033499457.1 or WP_038444020.1 or WP_038444429.1 or WP_038445168.1 | -
Hexadecanoyl-[acyl-carrier protein]:malonyl-CoA C-acyltransferase(decarboxylating, oxoacyl- and enoyl-reducing) | H+ + NADH + (2E)-Hexadecenoyl-[acp] -> NAD + hexadecanoyl-acp | cytosol | 2.3.1.85, 2.3.1.86 | WP_003809451.1 or WP_033499457.1 or WP_038444020.1 or WP_038444429.1 or WP_038445168.1 | -
Hexadecanoyl-[acyl-carrier protein:malonyl-CoA C-acyltransferase(decarboxylating, oxoacyl- and enoyl-reducing and thioester-hydrolysing) | H+ + NADPH + (2E)-Hexadecenoyl-[acp] -> NADP + hexadecanoyl-acp | cytosol | 2.3.1.85, 2.3.1.86 | WP_003809451.1 or WP_033499457.1 or WP_038444020.1 or WP_038444429.1 or WP_038445168.1 | -
(3R)-3-Hydroxybutanoyl-[acyl-carrier-protein] hydro-lyase | (R)-3-Hydroxyoctanoyl-[acyl-carrier protein] -> H2O + (2E)-Octenoyl-[acp] | cytosol | 2.3.1.85, 2.3.1.86 | WP_003809451.1 or WP_033499457.1 or WP_038444020.1 or WP_038444429.1 or WP_038445168.1 | -
Octanoyl-[acyl-carrier protein]:malonyl-CoA C-acyltransferase(decarboxylating, oxoacyl- and enoyl-reducing) | H+ + NADH + (2E)-Octenoyl-[acp] -> NAD + Octanoyl-ACP | cytosol | 2.3.1.85, 2.3.1.86 | WP_003809451.1 or WP_033499457.1 or WP_038444020.1 or WP_038444429.1 or WP_038445168.1 | -
Octanoyl-[acyl-carrier protein]:malonyl-[acyl-carrier-protein] C-acyltransferase (decarboxylating) | H+ + Octanoyl-ACP + Malonyl-acyl-carrierprotein- -> CO2 + 3-oxodecanoyl-acp + ACP | cytosol | 2.3.1.85, 2.3.1.86 | WP_003809451.1 or WP_033499457.1 or WP_038444429.1 or WP_038445168.1 | -
(3R)-3-Hydroxydecanoyl-[acyl-carrier-protein]:NADP+ oxidoreductase | H+ + NADPH + 3-oxodecanoyl-acp -> NADP + (R)-3-Hydroxydecanoyl-[acyl-carrier protein] | cytosol | 2.3.1.85, 2.3.1.86 | WP_003809451.1 or WP_033499457.1 or WP_038444020.1 or WP_038444429.1 or WP_038445168.1 | -
(3R)-3-Hydroxybutanoyl-[acyl-carrier-protein] hydro-lyase | (R)-3-Hydroxydecanoyl-[acyl-carrier protein] <-> H2O + (2E)-Decenoyl-[acp] | cytosol | 2.3.1.85, 2.3.1.86 | WP_003809451.1 or WP_033499457.1 or WP_038444020.1 or WP_038444429.1 or WP_038445168.1 | -
Decanoyl-[acyl-carrier protein]:malonyl-CoA C-acyltransferase(decarboxylating, oxoacyl- and enoyl-reducing) | H+ + NADH + (2E)-Decenoyl-[acp] -> NAD + Decanoyl-ACP | cytosol | 2.3.1.85, 2.3.1.86 | WP_003809451.1 or WP_033499457.1 or WP_038444020.1 or WP_038444429.1 or WP_038445168.1 | -
Decanoyl-[acyl-carrier protein]:malonyl-[acyl-carrier-protein] C-acyltransferase (decarboxylating) | H+ + Decanoyl-ACP + Malonyl-acyl-carrierprotein- -> CO2 + 3-oxododecanoyl-acp + ACP | cytosol | 2.3.1.85, 2.3.1.86 | WP_003809451.1 or WP_033499457.1 or WP_038444429.1 or WP_038445168.1 | -
(3R)-3-Hydroxydodecanoyl-[acyl-carrier-protein]:NADP+ oxidoreductase | NADP + D-3-Hydroxydodecanoyl-[acp] <-> H+ + NADPH + 3-oxododecanoyl-acp | cytosol | 2.3.1.85, 2.3.1.86 | WP_003809451.1 or WP_033499457.1 or WP_038444020.1 or WP_038444429.1 or WP_038445168.1 | -
fatty-acyl-ACP hydrolase | H2O + Decanoyl-ACP -> H+ + ACP + Decanoate | cytosol | 3.1.2.14 | - | -
Decanoyl-[acyl-carrier protein]:malonyl-CoA C-acyltransferase(decarboxylating, oxoacyl- and enoyl-reducing and thioester-hydrolysing) | H+ + NADPH + (2E)-Decenoyl-[acp] -> NADP + Decanoyl-ACP | cytosol | 2.3.1.85, 2.3.1.86 | WP_003809451.1 or WP_033499457.1 or WP_038444020.1 or WP_038444429.1 or WP_038445168.1 | -
fatty-acyl-ACP hydrolase | H2O + Octanoyl-ACP -> H+ + ACP + octanoate | cytosol | 3.1.2.14 | - | -
Octanoyl-[acyl-carrier protein]:malonyl-CoA C-acyltransferase(decarboxylating, oxoacyl- and enoyl-reducing and thioester-hydrolysing) | H+ + NADPH + (2E)-Octenoyl-[acp] -> NADP + Octanoyl-ACP | cytosol | 2.3.1.85, 2.3.1.86 | WP_003809451.1 or WP_033499457.1 or WP_038444020.1 or WP_038444429.1 or WP_038445168.1 | -
(3R)-3-Hydroxypalmitoyl-[acyl-carrier-protein] hydro-lyase | HMA <-> H2O + (2E)-Tetradecenoyl-[acp] | cytosol | 2.3.1.85, 2.3.1.86 | WP_003809451.1 or WP_033499457.1 or WP_038444020.1 or WP_038444429.1 or WP_038445168.1 | -
Tetradecanoyl-[acyl-carrier protein]:malonyl-CoA C-acyltransferase(decarboxylating, oxoacyl- and enoyl-reducing) | H+ + NADH + (2E)-Tetradecenoyl-[acp] -> NAD + Myristoyl-ACP | cytosol | 2.3.1.85, 2.3.1.86 | WP_003809451.1 or WP_033499457.1 or WP_038444020.1 or WP_038444429.1 or WP_038445168.1 | -
Tetradecanoyl-[acyl-carrier protein]:malonyl-[acyl-carrier-protein] C-acyltransferase (decarboxylating) | H+ + Myristoyl-ACP + Malonyl-acyl-carrierprotein- -> CO2 + 3-oxohexadecanoyl-acp + ACP | cytosol | 2.3.1.85, 2.3.1.86 | WP_003809451.1 or WP_033499457.1 or WP_038444429.1 or WP_038445168.1 | -
(3R)-3-Hydroxypalmitoyl-[acyl-carrier-protein]:NADP+ oxidoreductase | NADP + R-3-hydroxypalmitoyl-acyl-carrierprotein- <-> H+ + NADPH + 3-oxohexadecanoyl-acp | cytosol | 2.3.1.85, 2.3.1.86 | WP_003809451.1 or WP_033499457.1 or WP_038444020.1 or WP_038444429.1 or WP_038445168.1 | -
fatty-acyl-ACP hydrolase | H2O + Myristoyl-ACP -> H+ + ACP + Myristic acid | cytosol | 3.1.2.14 | - | -
Tetradecanoyl-[acyl-carrier protein]:malonyl-CoA C-acyltransferase(decarboxylating, oxoacyl- and enoyl-reducing and thioester-hydrolysing) | H+ + NADPH + (2E)-Tetradecenoyl-[acp] -> NADP + Myristoyl-ACP | cytosol | 2.3.1.85, 2.3.1.86 | WP_003809451.1 or WP_033499457.1 or WP_038444020.1 or WP_038444429.1 or WP_038445168.1 | -
(3R)-3-Hydroxybutanoyl-[acyl-carrier protein]:NADP+ oxidoreductase | NADP + (R)-3-Hydroxybutanoyl-[acyl-carrier protein] <-> H+ + NADPH + Acetoacetyl-ACP | cytosol | 2.3.1.85, 2.3.1.86 | WP_003809451.1 or WP_033499457.1 or WP_038444020.1 or WP_038444429.1 or WP_038445168.1 | -
Acyl-[acyl-carrier-protein]:malonyl-[acyl-carrier-protein] C-acyltransferase (decarboxylating) | H+ + Malonyl-acyl-carrierprotein- + Acetyl-ACP -> CO2 + Acetoacetyl-ACP + ACP | cytosol | 2.3.1.85, 2.3.1.86 | WP_003809451.1 or WP_033499457.1 or WP_038444429.1 or WP_038445168.1 | -
Dodecanoyl-[acyl-carrier protein]: malonyl-CoA C-acyltransferase(decarboxylating, oxoacyl- and enoyl-reducing and thioester-hydrolysing) | H+ + NADPH + (2E)-Dodecenoyl-[acp] -> NADP + Dodecanoyl-ACP | cytosol | 2.3.1.85, 2.3.1.86 | WP_003809451.1 or WP_033499457.1 or WP_038444020.1 or WP_038444429.1 or WP_038445168.1 | -
fatty-acyl-ACP hydrolase | H2O + Octadecanoyl-ACP -> H+ + ACP + ocdca | cytosol | 3.1.2.14 | - | -
RXN-9548 | H2O + Stearoyl-[acyl-carrier protein] -> H+ + ACP + ocdca | cytosol | 3.1.2.14 | - | -

Genes: WP_003809399.1, WP_003809451.1, WP_033499457.1, WP_038444020.1, WP_038444429.1, WP_038445168.1, WP_038445502.1